Biosynthesis of cofactors - Sinorhizobium kummerowiae (part 2 of 2)
KEGG pathway skm01240
Organism: Sinorhizobium kummerowiae (Prokaryotes > Bacteria > Alphaproteobacteria > Sinorhizobium)
The steps and any description are KEGG's general ones. This genome's genes are matched to them by orthology.

## Riboflavin biosynthesis, plants and bacteria, GTP => riboflavin/FMN/FAD (module M00125, partly present)
(2) 2,5-Diamino-6-(5-phospho-D-ribosylamino)pyrimidin-4(3H)-one => 5-Amino-6-(5'-phosphoribosylamino)uracil. 2,5-Diamino-6-(5-phospho-D-ribosylamino)pyrimidin-4(3H)-one + H2O <=> 5-Amino-6-(5'-phosphoribosylamino)uracil + Ammonia (R03459, EC 3.5.4.26). Catalysed by diaminohydroxyphosphoribosylaminopyrimidine deaminase / 5-amino-6-(5-phosphoribosylamino)uracil reductase: ribD (PZL22_004828).
(3) 5-Amino-6-(5'-phosphoribosylamino)uracil => 5-Amino-6-(5'-phospho-D-ribitylamino)uracil. 5-Amino-6-(5'-phospho-D-ribitylamino)uracil + NADP+ <=> 5-Amino-6-(5'-phosphoribosylamino)uracil + NADPH + H+ (R03458, EC 1.1.1.193). Catalysed by diaminohydroxyphosphoribosylaminopyrimidine deaminase / 5-amino-6-(5-phosphoribosylamino)uracil reductase: ribD.
(4) 5-Amino-6-(5'-phospho-D-ribitylamino)uracil => 5-Amino-6-(1-D-ribitylamino)uracil. Reaction R07280. No gene is listed for this step.
(5) New starting compound: D-Ribulose 5-phosphate => L-3,4-Dihydroxybutan-2-one 4-phosphate. D-Ribulose 5-phosphate <=> L-3,4-Dihydroxybutan-2-one 4-phosphate + Formate (R07281, EC 4.1.99.12). Catalysed by 3,4-dihydroxy 2-butanone 4-phosphate synthase / GTP cyclohydrolase II: ribB.
(6) 5-Amino-6-(1-D-ribitylamino)uracil + L-3,4-Dihydroxybutan-2-one 4-phosphate => 6,7-Dimethyl-8-(D-ribityl)lumazine. 5-Amino-6-(1-D-ribitylamino)uracil + L-3,4-Dihydroxybutan-2-one 4-phosphate <=> 6,7-Dimethyl-8-(D-ribityl)lumazine + 2 H2O + Orthophosphate (R04457, EC 2.5.1.78). Catalysed by 6,7-dimethyl-8-ribityllumazine synthase: PZL22_002558, ribH (PZL22_004833).
(7) 6,7-Dimethyl-8-(D-ribityl)lumazine => Riboflavin. 2 6,7-Dimethyl-8-(D-ribityl)lumazine <=> Riboflavin + 5-Amino-6-(1-D-ribitylamino)uracil (R00066, EC 2.5.1.9). Catalysed by riboflavin synthase: PZL22_004829.
(8) Riboflavin => FMN. ATP + Riboflavin <=> ADP + FMN (R00549, EC 2.7.1.26). Catalysed by riboflavin kinase / FMN adenylyltransferase: PZL22_004406.
(9) FMN => FAD. ATP + FMN <=> Diphosphate + FAD (R00161, EC 2.7.7.2). Catalysed by riboflavin kinase / FMN adenylyltransferase: PZL22_004406.

## Pimeloyl-ACP biosynthesis, BioC-BioH pathway, malonyl-ACP => pimeloyl-ACP (module M00572, partly present)
(1) Malonyl-[acyl-carrier protein] => Malonyl-[acp] methyl ester. Reaction R09543. No gene is listed for this step.
(2) Malonyl-[acp] methyl ester => 3-Ketoglutaryl-[acp] methyl ester. Malonyl-[acp] methyl ester + Malonyl-[acyl-carrier protein] <=> 3-Ketoglutaryl-[acp] methyl ester + CO2 + Acyl-carrier protein (R10115, EC 2.3.1.179, 2.3.1.41). Catalysed by 3-oxoacyl-[acyl-carrier-protein] synthase I: fabB (PZL22_003863); 3-oxoacyl-[acyl-carrier-protein] synthase II: PZL22_002188, PZL22_002189, fabF (PZL22_004762).
(3) 3-Ketoglutaryl-[acp] methyl ester => 3-Hydroxyglutaryl-[acp] methyl ester. 3-Ketoglutaryl-[acp] methyl ester + NADPH + H+ <=> 3-Hydroxyglutaryl-[acp] methyl ester + NADP+ (R10116, EC 1.1.1.100). Catalysed by 3-oxoacyl-[acyl-carrier protein] reductase: PZL22_001215, PZL22_003334, PZL22_003979, fabG (PZL22_004760), PZL22_004890, hsnC (PZL22_006160), PZL22_006227.
(4) 3-Hydroxyglutaryl-[acp] methyl ester => Enoylglutaryl-[acp] methyl ester. 3-Hydroxyglutaryl-[acp] methyl ester <=> Enoylglutaryl-[acp] methyl ester + H2O (R10117, EC 4.2.1.59). Catalysed by 3-hydroxyacyl-[acyl-carrier-protein] dehydratase: fabZ (PZL22_001666), PZL22_002190.
(5) Enoylglutaryl-[acp] methyl ester => Glutaryl-[acp] methyl ester. Enoylglutaryl-[acp] methyl ester + NADPH + H+ <=> Glutaryl-[acp] methyl ester + NADP+ (R10118, EC 1.3.1.10). Catalysed by enoyl-[acyl-carrier protein] reductase I: fabI (PZL22_003862), fabI (PZL22_004509).
(6) Glutaryl-[acp] methyl ester => 3-Ketopimeloyl-[acp] methyl ester. Glutaryl-[acp] methyl ester + Malonyl-[acyl-carrier protein] <=> 3-Ketopimeloyl-[acp] methyl ester + CO2 + Acyl-carrier protein (R10119, EC 2.3.1.179, 2.3.1.41). Catalysed by 3-oxoacyl-[acyl-carrier-protein] synthase I: fabB; 3-oxoacyl-[acyl-carrier-protein] synthase II: PZL22_002188, PZL22_002189, fabF.
(7) 3-Ketopimeloyl-[acp] methyl ester => 3-Hydroxypimeloyl-[acp] methyl ester. 3-Ketopimeloyl-[acp] methyl ester + NADPH + H+ <=> 3-Hydroxypimeloyl-[acp] methyl ester + NADP+ (R10120, EC 1.1.1.100). Catalysed by 3-oxoacyl-[acyl-carrier protein] reductase: PZL22_001215, PZL22_003334, PZL22_003979, fabG, PZL22_004890, hsnC, PZL22_006227.
(8) 3-Hydroxypimeloyl-[acp] methyl ester => Enoylpimeloyl-[acp] methyl ester. 3-Hydroxypimeloyl-[acp] methyl ester <=> Enoylpimeloyl-[acp] methyl ester + H2O (R10121, EC 4.2.1.59). Catalysed by 3-hydroxyacyl-[acyl-carrier-protein] dehydratase: fabZ, PZL22_002190.
(9) Enoylpimeloyl-[acp] methyl ester => Pimeloyl-[acyl-carrier protein] methyl ester. Enoylpimeloyl-[acp] methyl ester + NADPH + H+ <=> Pimeloyl-[acyl-carrier protein] methyl ester + NADP+ (R10122, EC 1.3.1.10). Catalysed by enoyl-[acyl-carrier protein] reductase I: fabI.
(10) Pimeloyl-[acyl-carrier protein] methyl ester => Pimeloyl-[acyl-carrier protein]. Reaction R09725. No gene is listed for this step.

## De novo pyrimidine biosynthesis, glutamine (+ PRPP) => UMP (module M00051, partly present)
(1) L-Glutamine => Carbamoyl phosphate. 2 ATP + L-Glutamine + HCO3- + H2O <=> 2 ADP + Orthophosphate + L-Glutamate + Carbamoyl phosphate (R00575, EC 6.3.5.5). Catalysed by carbamoyl-phosphate synthase large subunit: PZL22_001399, carB (PZL22_001738); carbamoyl-phosphate synthase small subunit: carA (PZL22_002652).
(2) Carbamoyl phosphate => N-Carbamoyl-L-aspartate. Carbamoyl phosphate + L-Aspartate <=> Orthophosphate + N-Carbamoyl-L-aspartate (R01397, EC 2.1.3.2). Catalysed by aspartate carbamoyltransferase catalytic subunit: PZL22_001462.
(3) N-Carbamoyl-L-aspartate => (S)-Dihydroorotate. (S)-Dihydroorotate + H2O <=> N-Carbamoyl-L-aspartate (R01993, EC 3.5.2.3). Catalysed by dihydroorotase: PZL22_001461, pyrC (PZL22_004097).
(4) (S)-Dihydroorotate => Orotate. (S)-Dihydroorotate + Quinone <=> Orotate + Hydroquinone (R01868, EC 1.3.5.2). Catalysed by dihydroorotate dehydrogenase: PZL22_004153.
(5) Orotate + 5-Phospho-alpha-D-ribose 1-diphosphate => Orotidine 5'-phosphate. Orotidine 5'-phosphate + Diphosphate <=> Orotate + 5-Phospho-alpha-D-ribose 1-diphosphate (R01870, EC 2.4.2.10). Catalysed by orotate phosphoribosyltransferase: PZL22_004098.
(6) Orotidine 5'-phosphate => UMP. Orotidine 5'-phosphate <=> UMP + CO2 (R00965, EC 4.1.1.23). Catalysed by orotidine-5'-phosphate decarboxylase: pyrF (PZL22_003948).

## Ubiquinone biosynthesis, prokaryotes, chorismate (+ polyprenyl-PP) => ubiquinol (module M00117, partly present)
(1) Chorismate <=> 4-Hydroxybenzoate. Reaction R01302. No gene is listed for this step.
(2) 4-Hydroxybenzoate + all-trans-Polyprenyl diphosphate => 4-Hydroxy-3-polyprenylbenzoate. all-trans-Polyprenyl diphosphate + 4-Hydroxybenzoate <=> 4-Hydroxy-3-polyprenylbenzoate + Diphosphate (R05000, EC 2.5.1.39). Catalysed by 4-hydroxybenzoate polyprenyltransferase: ubiA (PZL22_004473).
(3) 4-Hydroxy-3-polyprenylbenzoate => 2-Polyprenylphenol. 2-Polyprenylphenol + CO2 <=> 4-Hydroxy-3-polyprenylbenzoate (R04985, EC 4.1.1.98). Catalysed by flavin prenyltransferase: PZL22_000912.
(4) 2-Polyprenylphenol => 2-Polyprenyl-6-hydroxyphenol. Reaction R08768. No gene is listed for this step.
(5) 2-Polyprenyl-6-hydroxyphenol => 2-Polyprenyl-6-methoxyphenol. 2-Polyprenyl-6-hydroxyphenol + S-Adenosyl-L-methionine <=> 2-Polyprenyl-6-methoxyphenol + S-Adenosyl-L-homocysteine (R08769, EC 2.1.1.222). Catalysed by 2-polyprenyl-6-hydroxyphenyl methylase / 3-demethylubiquinone-9 3-methyltransferase: ubiG (PZL22_002916).
(6) 2-Polyprenyl-6-methoxyphenol => 2-Methoxy-6-all-trans-polyprenyl-1,4-benzoquinol. 2-Polyprenyl-6-methoxyphenol + Oxygen <=> 2-Methoxy-6-all-trans-polyprenyl-1,4-benzoquinol + H2O (R12658, EC 1.14.13.-). Catalysed by 2-octaprenyl-6-methoxyphenol hydroxylase: PZL22_001847, PZL22_003458.
(7) 2-Methoxy-6-all-trans-polyprenyl-1,4-benzoquinol => 5-Methoxy-2-methyl-3-(all-trans-polyprenyl)benzene-1,4-diol. S-Adenosyl-L-methionine + 2-Methoxy-6-all-trans-polyprenyl-1,4-benzoquinol <=> S-Adenosyl-L-homocysteine + 5-Methoxy-2-methyl-3-(all-trans-polyprenyl)benzene-1,4-diol (R09737, EC 2.1.1.201). Catalysed by demethylmenaquinone methyltransferase / 2-methoxy-6-polyprenyl-1,4-benzoquinol methylase: ubiE (PZL22_003981).
(8) 5-Methoxy-2-methyl-3-(all-trans-polyprenyl)benzene-1,4-diol => 3-Demethylubiquinol. Reaction R12067. No gene is listed for this step.
(9) 3-Demethylubiquinol => Ubiquinol. S-Adenosyl-L-methionine + 3-Demethylubiquinol <=> S-Adenosyl-L-homocysteine + Ubiquinol (R12657, EC 2.1.1.64). Catalysed by 2-polyprenyl-6-hydroxyphenyl methylase / 3-demethylubiquinone-9 3-methyltransferase: ubiG.

## Pyridoxal phosphate biosynthesis, erythrose-4P => pyridoxal-P (module M00124, partly present)
(1) D-Erythrose 4-phosphate <=> 4-Phospho-D-erythronate. Reaction R01825. No gene is listed for this step.
(2) 4-Phospho-D-erythronate <=> 2-Oxo-3-hydroxy-4-phosphobutanoate. Reaction R04210. No gene is listed for this step.
(3) 2-Oxo-3-hydroxy-4-phosphobutanoate <=> O-Phospho-4-hydroxy-L-threonine. O-Phospho-4-hydroxy-L-threonine + 2-Oxoglutarate <=> 2-Oxo-3-hydroxy-4-phosphobutanoate + L-Glutamate (R05085, EC 2.6.1.52). Catalysed by phosphoserine aminotransferase: PZL22_003034.
(4) O-Phospho-4-hydroxy-L-threonine => 2-Amino-3-oxo-4-phosphonooxybutyrate. O-Phospho-4-hydroxy-L-threonine + NAD+ <=> 2-Amino-3-oxo-4-phosphonooxybutyrate + NADH + H+ (R05681, EC 1.1.1.262). Catalysed by 4-hydroxythreonine-4-phosphate dehydrogenase: PZL22_000677, pdxA (PZL22_004768).
(5) 2-Amino-3-oxo-4-phosphonooxybutyrate => 3-Amino-2-oxopropyl phosphate. 2-Amino-3-oxo-4-phosphonooxybutyrate <=> 3-Amino-2-oxopropyl phosphate + CO2 (R07406, EC 1.1.1.262). Catalysed by 4-hydroxythreonine-4-phosphate dehydrogenase: PZL22_000677, pdxA.
(6) 3-Amino-2-oxopropyl phosphate => Pyridoxine phosphate. 3-Amino-2-oxopropyl phosphate + 1-Deoxy-D-xylulose 5-phosphate <=> Pyridoxine phosphate + Orthophosphate + 2 H2O (R05838, EC 2.6.99.2). Catalysed by pyridoxine 5-phosphate synthase: PZL22_002420.
(7) Pyridoxine phosphate => Pyridoxal phosphate. Pyridoxine phosphate + Oxygen <=> Hydrogen peroxide + Pyridoxal phosphate (R00278, EC 1.4.3.5). Catalysed by pyridoxamine 5'-phosphate oxidase: pdxH (PZL22_004506).

## Thiamine biosynthesis, prokaryotes, AIR (+ DXP/glycine) => TMP/TPP (module M00895, partly present)
(1) Sulfur-carrier protein => Adenylyl-[sulfur-carrier protein]. Reaction R07459. No gene is listed for this step.
(2) Adenylyl-[sulfur-carrier protein] => Thiocarboxy-[sulfur-carrier protein]. Reaction R07461. No gene is listed for this step.
(3) New starting compound: Glycine => Iminoglycine. Glycine + Oxygen <=> Iminoglycine + Hydrogen peroxide (R07463, EC 1.4.3.19). Catalysed by glycine oxidase: thiO (PZL22_000732).
(4) 1-Deoxy-D-xylulose 5-phosphate + Iminoglycine + Thiocarboxy-[sulfur-carrier protein] => 2-[(2R,5Z)-2-Carboxy-4-methylthiazol-5(2H)-ylidene]ethyl phosphate. 1-Deoxy-D-xylulose 5-phosphate + Iminoglycine + Thiocarboxy-[sulfur-carrier protein] <=> 2-[(2R,5Z)-2-Carboxy-4-methylthiazol-5(2H)-ylidene]ethyl phosphate + Sulfur-carrier protein + 2 H2O (R10247, EC 2.8.1.10). Catalysed by thiazole synthase: PZL22_000734.
(5) 2-[(2R,5Z)-2-Carboxy-4-methylthiazol-5(2H)-ylidene]ethyl phosphate => 2-(2-Carboxy-4-methylthiazol-5-yl)ethyl phosphate. Reaction R09977. No gene is listed for this step.
(6) New starting compound: Aminoimidazole ribotide => 4-Amino-2-methyl-5-(phosphooxymethyl)pyrimidine. Aminoimidazole ribotide + S-Adenosyl-L-methionine <=> 4-Amino-2-methyl-5-(phosphooxymethyl)pyrimidine + 5'-Deoxyadenosine + L-Methionine + Formate + CO (R03472, EC 4.1.99.17). Catalysed by phosphomethylpyrimidine synthase: thiC (PZL22_000731).
(7) 4-Amino-2-methyl-5-(phosphooxymethyl)pyrimidine => 4-Amino-5-hydroxymethyl-2-methylpyrimidine diphosphate. ATP + 4-Amino-2-methyl-5-(phosphooxymethyl)pyrimidine <=> ADP + 4-Amino-5-hydroxymethyl-2-methylpyrimidine diphosphate (R04509, EC 2.7.4.7). Catalysed by hydroxymethylpyrimidine/phosphomethylpyrimidine kinase: thiD (PZL22_000335).
(8) 4-Amino-5-hydroxymethyl-2-methylpyrimidine diphosphate + 2-(2-Carboxy-4-methylthiazol-5-yl)ethyl phosphate => Thiamin monophosphate. 4-Amino-5-hydroxymethyl-2-methylpyrimidine diphosphate + 2-(2-Carboxy-4-methylthiazol-5-yl)ethyl phosphate <=> Thiamin monophosphate + Diphosphate + CO2 (R10712, EC 2.5.1.3). Catalysed by thiamine-phosphate pyrophosphorylase: PZL22_000735, PZL22_003084.
(9) Thiamin monophosphate => Thiamin diphosphate. Reaction R00617. No gene is listed for this step.

## Pantothenate biosynthesis, valine/L-aspartate => pantothenate (module M00119, partly present)
(1) L-Valine <=> 3-Methyl-2-oxobutanoic acid. L-Valine + 2-Oxoglutarate <=> 3-Methyl-2-oxobutanoic acid + L-Glutamate (R01214, EC 2.6.1.42). Catalysed by branched-chain amino acid aminotransferase: PZL22_003837, PZL22_004588.
(2) 3-Methyl-2-oxobutanoic acid => 2-Dehydropantoate. 5,10-Methylenetetrahydrofolate + 3-Methyl-2-oxobutanoic acid + H2O <=> Tetrahydrofolate + 2-Dehydropantoate (R01226, EC 2.1.2.11). Catalysed by 3-methyl-2-oxobutanoate hydroxymethyltransferase: panB (PZL22_002496), PZL22_006008.
(3) 2-Dehydropantoate => (R)-Pantoate. Reaction R02472. No gene is listed for this step.
(4) New starting compound: L-Aspartate => beta-Alanine. Reaction R00489. No gene is listed for this step.
(5) (R)-Pantoate + beta-Alanine => Pantothenate. ATP + (R)-Pantoate + beta-Alanine <=> AMP + Diphosphate + Pantothenate (R02473, EC 6.3.2.1). Catalysed by pantoate--beta-alanine ligase: panC (PZL22_002497).

## Further reactions
- Demethylmenaquinol => Menaquinol. Demethylmenaquinol + S-Adenosyl-L-methionine <=> Menaquinol + S-Adenosyl-L-homocysteine (R09736, EC 2.1.1.163). Catalysed by demethylmenaquinone methyltransferase / 2-methoxy-6-polyprenyl-1,4-benzoquinol methylase: ubiE.
- Coproporphyrin III => Fe-coproporphyrin III. Fe-coproporphyrin III + 2 H+ <=> Coproporphyrin III + Fe2+ (R11329, EC 4.99.1.9). Catalysed by protoporphyrin/coproporphyrin ferrochelatase: hemH.
- L-Formylkynurenine => L-Kynurenine. L-Formylkynurenine + H2O <=> Formate + L-Kynurenine (R01959, EC 3.5.1.9). Catalysed by arylformamidase: PZL22_005786.
- Glycine => 5-Aminolevulinate. Succinyl-CoA + Glycine <=> 5-Aminolevulinate + CoA + CO2 (R00830, EC 2.3.1.37). Catalysed by 5-aminolevulinate synthase: hemA (PZL22_003312).
- Sirohydrochlorin => Siroheme. Siroheme + 2 H+ <=> Fe2+ + Sirohydrochlorin (R02864, EC 4.99.1.4). Catalysed by uroporphyrin-III C-methyltransferase / precorrin-2 dehydrogenase / sirohydrochlorin ferrochelatase: PZL22_000357, cysG.
- D-Glucose 1-phosphate => UDP-glucose. UTP + D-Glucose 1-phosphate <=> Diphosphate + UDP-glucose (R00289, EC 2.7.7.9). Catalysed by UTP--glucose-1-phosphate uridylyltransferase: PZL22_000332, galU (PZL22_003123).
- UDP-glucose => UDP-glucuronate. UDP-glucose + H2O + 2 NAD+ <=> UDP-glucuronate + 2 NADH + 2 H+ (R00286, EC 1.1.1.22). Catalysed by UDPglucose 6-dehydrogenase: rkpK (PZL22_004700).
- L-Gulonate => L-Gulono-1,4-lactone. L-Gulono-1,4-lactone + H2O <=> L-Gulonate (R02933, EC 3.1.1.17). Catalysed by gluconolactonase: PZL22_001211, PZL22_005751.
- Thiamine => Thiamin diphosphate. ATP + Thiamine <=> AMP + Thiamin diphosphate (R00619, EC 2.7.6.2). Catalysed by thiamine pyrophosphokinase: PZL22_003524.
- 3-Aminopropanal => beta-Alanine. 3-Aminopropanal + NAD+ + H2O <=> beta-Alanine + NADH + H+ (R00904, EC 1.2.1.3). Catalysed by aldehyde dehydrogenase (NAD+): PZL22_000065, PZL22_002839, PZL22_005228, PZL22_005628.
- Chorismate => 4-Amino-4-deoxychorismate. Chorismate + L-Glutamine <=> 4-Amino-4-deoxychorismate + L-Glutamate (R01716, EC 2.6.1.85). Catalysed by para-aminobenzoate synthetase component I: PZL22_003101.
- 4-Amino-4-deoxychorismate => 4-Aminobenzoate. 4-Amino-4-deoxychorismate <=> 4-Aminobenzoate + Pyruvate (R05553, EC 4.1.3.38). Catalysed by 4-amino-4-deoxychorismate lyase: PZL22_003102.
- Phylloquinone => Phylloquinol. Phylloquinone + NADH + H+ <=> Phylloquinol + NAD+ (R03816, EC 1.6.5.2). Catalysed by NAD(P)H dehydrogenase (quinone): PZL22_003232; NAD(P)H dehydrogenase (quinone): wrbA (PZL22_001808), wrbA (PZL22_005279); NAD(P)H dehydrogenase (quinone): PZL22_002417.
- Heme => Heme O. Heme + H2O + trans,trans-Farnesyl diphosphate <=> Heme O + Diphosphate (R07411, EC 2.5.1.141). Catalysed by heme o synthase: PZL22_004517.
- Heme O => Heme A. Heme O + H2O + 2 Acceptor <=> Heme A + 2 Reduced acceptor (R07412, EC 1.17.99.9). Catalysed by heme a synthase: PZL22_004859.
- GTP => 7,8-Dihydroneopterin 3'-triphosphate. GTP + H2O <=> 7,8-Dihydroneopterin 3'-triphosphate + Formate (R00424, EC 3.5.4.16). Catalysed by GTP cyclohydrolase IA: folE.
- 7,8-Dihydroneopterin 3'-triphosphate => 6-Pyruvoyltetrahydropterin. 7,8-Dihydroneopterin 3'-triphosphate <=> 6-Pyruvoyltetrahydropterin + Triphosphate (R04286, EC 4.2.3.12). Catalysed by 6-pyruvoyltetrahydropterin/6-carboxytetrahydropterin synthase: queD (PZL22_000300).
- 4-Methyl-5-(2-phosphooxyethyl)thiazole + 4-Amino-5-hydroxymethyl-2-methylpyrimidine diphosphate => Thiamin monophosphate. 4-Amino-5-hydroxymethyl-2-methylpyrimidine diphosphate + 4-Methyl-5-(2-phosphooxyethyl)thiazole <=> Diphosphate + Thiamin monophosphate (R03223, EC 2.5.1.3). Catalysed by thiamine-phosphate pyrophosphorylase: PZL22_000735, PZL22_003084.
- Menaquinone => Menaquinol. Menaquinone + H+ + NADH <=> Menaquinol + NAD+ (R02964, EC 1.6.5.2). Catalysed by NAD(P)H dehydrogenase (quinone): PZL22_003232; NAD(P)H dehydrogenase (quinone): wrbA; NAD(P)H dehydrogenase (quinone): PZL22_002417.
- NAD+ => NADP+. ATP + NAD+ <=> ADP + NADP+ (R00104, EC 2.7.1.23). Catalysed by NAD+ kinase: PZL22_001488, PZL22_006023.
- Dihydrofolate <=> Folate. Dihydrofolate + NAD+ <=> Folate + NADH + H+ (R02235, EC 1.5.1.3). Catalysed by dihydrofolate reductase: PZL22_002459.
- Folate => Tetrahydrofolate. Tetrahydrofolate + 2 NAD+ <=> Folate + 2 NADH + 2 H+ (R00937, EC 1.5.1.3). Catalysed by dihydrofolate reductase: PZL22_002459.
- Tetrahydrofolate <=> THF-L-glutamate. ATP + Tetrahydrofolate + L-Glutamate <=> ADP + Orthophosphate + THF-L-glutamate (R00942, EC 6.3.2.17). Catalysed by dihydrofolate synthase / folylpolyglutamate synthase: PZL22_003641.
- Folate => Tetrahydrofolate. Tetrahydrofolate + 2 NADP+ <=> Folate + 2 NADPH + 2 H+ (R00940, EC 1.5.1.3). Catalysed by dihydrofolate reductase: PZL22_002459.
- Dihydrofolate <=> Folate. Dihydrofolate + NADP+ <=> Folate + NADPH + H+ (R02236, EC 1.5.1.3). Catalysed by dihydrofolate reductase: PZL22_002459.
- UDP-glucuronate <=> UDP-D-galacturonate (R01385, EC 5.1.3.6). Catalysed by UDP-glucuronate 4-epimerase: PZL22_004701.
- 4-Amino-5-hydroxymethyl-2-methylpyrimidine => 4-Amino-2-methyl-5-(phosphooxymethyl)pyrimidine. ATP + 4-Amino-5-hydroxymethyl-2-methylpyrimidine <=> ADP + 4-Amino-2-methyl-5-(phosphooxymethyl)pyrimidine (R03471, EC 2.7.1.49). Catalysed by hydroxymethylpyrimidine/phosphomethylpyrimidine kinase: thiD.
- Enzyme N6-(dihydrolipoyl)lysine <=> Enzyme N6-(lipoyl)lysine. Enzyme N6-(dihydrolipoyl)lysine + NAD+ <=> Enzyme N6-(lipoyl)lysine + NADH + H+ (R07618, EC 1.8.1.4). Catalysed by dihydrolipoyl dehydrogenase: lpdA (PZL22_001611), lpdA (PZL22_003252), lpdA (PZL22_003370).
- Pyridoxal <=> Pyridoxal phosphate. ATP + Pyridoxal <=> ADP + Pyridoxal phosphate (R00174, EC 2.7.1.35). Catalysed by pyridoxine kinase: pdxY (PZL22_003588).
- L-Methionine => S-Adenosyl-L-methionine. Orthophosphate + Diphosphate + S-Adenosyl-L-methionine <=> ATP + L-Methionine + H2O (R00177, EC 2.5.1.6). Catalysed by S-adenosylmethionine synthetase: metK (PZL22_004028).
- Nicotinamide => Nicotinate. Nicotinamide + H2O <=> Nicotinate + Ammonia (R01268, EC 3.5.1.19). Catalysed by nicotinamidase/pyrazinamidase: pncA (PZL22_004183).
- Nicotinate => Nicotinate D-ribonucleotide. Nicotinate D-ribonucleotide + Diphosphate + ADP + Orthophosphate <=> Nicotinate + 5-Phospho-alpha-D-ribose 1-diphosphate + ATP + H2O + H+ (R01724, EC 6.3.4.21). Catalysed by nicotinate phosphoribosyltransferase: pncB (PZL22_004184).
- Cob(I)alamin => Cobamide coenzyme. ATP + Cob(I)alamin <=> Triphosphate + Cobamide coenzyme (R01492, EC 2.5.1.17). Catalysed by cob(I)alamin adenosyltransferase: PZL22_002943; cob(I)alamin adenosyltransferase: cobO.
- Pyridoxine <=> Pyridoxine phosphate. ATP + Pyridoxine <=> ADP + Pyridoxine phosphate (R01909, EC 2.7.1.35). Catalysed by pyridoxine kinase: pdxY.
- 3-(4-Hydroxyphenyl)pyruvate => Homogentisate. 3-(4-Hydroxyphenyl)pyruvate + Oxygen <=> Homogentisate + CO2 (R02521, EC 1.13.11.27). Catalysed by 4-hydroxyphenylpyruvate dioxygenase: hppD (PZL22_003261).
- L-Cysteine => [Enzyme]-S-sulfanylcysteine. [Enzyme]-cysteine + L-Cysteine <=> [Enzyme]-S-sulfanylcysteine + L-Alanine (R07460, EC 2.8.1.7). Catalysed by cysteine desulfurase: PZL22_001989.
- Reduced FMN => Dimethylbenzimidazole. Reduced FMN + Oxygen <=> Dimethylbenzimidazole + D-Erythrose 4-phosphate + H2O (R09083, EC 1.13.11.79). Catalysed by 5,6-dimethylbenzimidazole synthase: bluB (PZL22_002097).
- 7,8-Dihydrobiopterin => Tetrahydrobiopterin. Tetrahydrobiopterin + NADP+ <=> 7,8-Dihydrobiopterin + NADPH + H+ (R11765, EC 1.5.1.3). Catalysed by dihydrofolate reductase: PZL22_002459.
- THF-polyglutamate <=> THF-polyglutamate. ATP + THF-polyglutamate(n) + L-Glutamate <=> ADP + Orthophosphate + THF-polyglutamate(n+1) (R04241, EC 6.3.2.17). Catalysed by dihydrofolate synthase / folylpolyglutamate synthase: PZL22_003641.

## Modules complete in this genome
- Tetrahydrofolate biosynthesis, GTP => THF (M00126)
- Adenine ribonucleotide biosynthesis, IMP => ADP,ATP (M00049)
- Pyrimidine ribonucleotide biosynthesis, UMP => UDP/UTP,CDP/CTP (M00052)
- C1-unit interconversion, prokaryotes (M00140)
- NAD biosynthesis, aspartate => quinolinate => NAD (M00115)
- Glutathione biosynthesis, glutamate => glutathione (M00118)
- Coenzyme A biosynthesis, pantothenate => CoA (M00120)
- Lipoic acid biosynthesis, plants and bacteria, octanoyl-ACP => dihydrolipoyl-E2/H (M00881)
- Molybdenum cofactor biosynthesis, GTP => molybdenum cofactor (M00880)
- Cobalamin biosynthesis, aerobic, uroporphyrinogen III => precorrin 2 => cobyrinate a,c-diamide (M00925)
